SRR9220513.asm1 (Gibbons-Lab/2021_microbiome_course_data): Iron uptake and metabolism
Organism: an organism or community that the file does not name
8 reactions and 4 genes.
The model file names no subsystems; reactions are grouped by the subsystem or pathway that their identifiers have in BiGG, VMH, KEGG or MetaCyc, so a group may be only a fragment of its pathway.

1. Carboxymycobactin secretion  to periplasm (CMCBTFtpp)
   Carboxymycobactin T (R=8 carbon, final carbon is carboxyl group) [cytosol] + H+ [periplasm] -> Carboxymycobactin T (R=8 carbon, final carbon is carboxyl group) [periplasm] + H+ [cytosol]

2. Carboxymycobactin secretion  to extracellular (CMCBTFtex)
   Carboxymycobactin T (R=8 carbon, final carbon is carboxyl group) [periplasm] + H+ [periplasm] -> Carboxymycobactin T (R=8 carbon, final carbon is carboxyl group) [extracellular space] + H+ [cytosol]

3. Iron transport from ferric dicitrate via ABC system  periplasm (FE3DCIT2abcpp)
   ATP [cytosol] + Fe(III)dicitrate [periplasm] + H2O [cytosol] -> ADP [cytosol] + Fe(III)dicitrate [cytosol] + H+ [cytosol] + Phosphate [cytosol]
   Genes: k141_164_65 or k141_190_54 or (k141_190_52 and k141_190_54)

4. Ferric dicitrate chelation (FE3DCITCH)
   2 Citrate + Iron (Fe3+) <-> Fe(III)dicitrate  (cytosol)
   Genes: none (spontaneous)

5. Ferrypioverdine  Pputida specific  Ton dependent transport (FE3PYOVD2tonex)
   Ferrypyoverdine P putida KT2440 specific [extracellular space] + H+ [periplasm] -> Ferrypyoverdine P putida KT2440 specific [periplasm] + H+ [cytosol]

6. Ferrypyoverdine  dissociation reduction  Pputida specific (FE3PYOVDDR2)
   2 Ferrypyoverdine P putida KT2440 specific + Reduced pyrroloquinoline-quinone <-> 2 Fe2+ + 2 H+ + Pyrroloquinoline-quinone + 2 Pyoverdine P putida specific  (periplasm)

7. Pyoverdine export system (PYOVD2tex)
   ATP [cytosol] + H2O [cytosol] + Pyoverdine P putida specific [periplasm] -> ADP [cytosol] + H+ [cytosol] + Phosphate [cytosol] + Pyoverdine P putida specific [extracellular space]
   Genes: k141_112_7

8. Ferripyoverdine complex formation  P putida KT2440 specific (FE3PYOVDL2)
   Iron (Fe3+) + Pyoverdine P putida specific <-> Ferrypyoverdine P putida KT2440 specific  (extracellular space)
   Genes: none (spontaneous)